# De Novo Triacylglycerol Biosynthesis TG(18:0/20:4(5Z,8Z,11Z,14Z)/20:2(11Z,14Z)) (SMP0033015, PW033917)

Organism: Homo sapiens
Category: Metabolic

## Description
A triglyceride (TG, triacylglycerol, TAG, or triacylglyceride) is an ester derived from glycerol and three fatty acids. Triglycerides are the main constituents of body fat in humans and other animals, as well as vegetable fat. They are also present in the blood to enable the bidirectional transference of adipose fat and blood glucose from the liver, and are a major component of human skin oils. (Wikipedia) De novo biosynthesis of triglycerides is also known as the phosphatidic acid pathway, and it is mainly associated with the liver and adipose tissue. All membrane-localized enzymes are coloured dark green in the image. First, dihydroxyacetone phosphate (or glycerone phosphate) from glycolysis is used by the cytosolic enzyme glycerol-3-phosphate dehydrogenase [NAD(+)] to synthesize sn-glycerol 3-phosphate. Second, the mitochondrial outer membrane enzyme glycerol-3-phosphate acyltransferase esterifies an acyl-group to the sn-1 position of sn-glycerol 3-phosphate to form 1-acyl-sn-glycerol 3-phosphate (lysophosphatidic acid or LPA). The next three steps are localized to the endoplasmic reticulum membrane. The enzyme 1-acyl-sn-glycerol-3-phosphate acyltransferase converts LPA into phosphatidic acid (1,2-diacyl-sn-glycerol 3-phosphate) by esterifying an acyl-group to the sn-2 position of the glycerol backbone. Next, magnesium-dependent phosphatidate phosphatase catalyzes the conversion of phosphatidic acid into diacylglycerol. Last, the enzyme diacylglycerol O-acyltransferase synthesizes triacylglycerol from diacylglycerol and a fatty acyl-CoA.

## Proteins
1-acyl-sn-glycerol-3-phosphate acyltransferase alpha (AGPAT1, Q99943); Diacylglycerol O-acyltransferase 1 (DGAT1, O75907); Glycerol-3-phosphate acyltransferase 1, mitochondrial (GPAM, Q9HCL2); Glycerol-3-phosphate dehydrogenase [NAD(+)], cytoplasmic (GPD1, P21695); Phosphatidate phosphatase LPIN1 (LPIN1, Q14693)

## Metabolites
Arachidonyl-CoA; Coenzyme A; DG(18:0/20:4(5Z,8Z,11Z,14Z)/0:0); Dihydroxyacetone phosphate; Eicosadienoyl-CoA; Glycerol 3-phosphate; Hydrogen Ion; LPA(18:0/0:0); NAD; NADH; PA(18:0/20:4(5Z,8Z,11Z,14Z)); Phosphate; Stearoyl-CoA; TG(18:0/20:4(5Z,8Z,11Z,14Z)/20:2(11Z,14Z)); Water

## Reactions
1. NADH + Dihydroxyacetone phosphate + Hydrogen Ion => NAD + Glycerol 3-phosphate; catalysed by Glycerol-3-phosphate dehydrogenase [NAD(+)], cytoplasmic (GPD1)
2. Stearoyl-CoA + Glycerol 3-phosphate => Coenzyme A + LPA(18:0/0:0); catalysed by Glycerol-3-phosphate acyltransferase 1, mitochondrial (GPAM)
3. LPA(18:0/0:0) + Arachidonyl-CoA => Coenzyme A + PA(18:0/20:4(5Z,8Z,11Z,14Z)); catalysed by 1-acyl-sn-glycerol-3-phosphate acyltransferase alpha (AGPAT1)
4. Water + PA(18:0/20:4(5Z,8Z,11Z,14Z)) => DG(18:0/20:4(5Z,8Z,11Z,14Z)/0:0) + Phosphate; catalysed by Phosphatidate phosphatase LPIN1 (LPIN1)
5. DG(18:0/20:4(5Z,8Z,11Z,14Z)/0:0) + Eicosadienoyl-CoA => Coenzyme A + TG(18:0/20:4(5Z,8Z,11Z,14Z)/20:2(11Z,14Z)); catalysed by Diacylglycerol O-acyltransferase 1 (DGAT1)

## Linked pathways
Glycolysis via Dihydroxyacetone phosphate

## References
PMID 18238778, PMID 21873652, PMID 16214399, PMID 8944226, PMID 24549054, PMID 7772607, PMID 14702039, PMID 17974005